One subsystem of 1234380.3 (emmamglass/Bacterial_Pathogens_GENRE_Database), a genome-scale metabolic model of Cutibacterium acnes C1: 3 reactions and 5 genes.
The model file names no subsystems; reactions are grouped by the subsystem or pathway that their identifiers have in BiGG, VMH, KEGG or MetaCyc, so a group may be only a fragment of its pathway.
Identifiers like rain:Rai3103_16525 are KEGG genes, often of other species, which seem to stand in for this genome's matching genes.

- 3-Oxostearoyl-CoA + NADPH + H+ ⇌ 3-Hydroxystearoyl-CoA + NADP in the cytosol. rxn07573 (EC 1.1.1.-), encoded by rain:Rai3103_16525 or caw:Q783_09600 or pbv:AR543_00465 or pak:HMPREF0675_4872.
- (2E,6Z,9Z,12Z,15Z,18Z)-Tetracosahexa-2,6,9,12,15,18-enoyl-CoA + FADH2 → (6Z,9Z,12Z,15Z,18Z)-Tetracosapentaenoyl-CoA + FAD in the cytosol. rxn07740 (EC 1.3.3.6), encoded by cdo:CDOO_09020.
- (2E,6Z,9Z,12Z,15Z,18Z,21Z)-Tetracosahepta-2,6,9,12,15,18,21-enoyl- CoA + FADH2 → (6Z,9Z,12Z,15Z,18Z,21Z)-Tetracosahexaenoyl-CoA + FAD in the cytosol. rxn07724 (EC 1.3.3.6), encoded by cdo:CDOO_09020.

Genes: rain:Rai3103_16525, caw:Q783_09600, pbv:AR543_00465, pak:HMPREF0675_4872, cdo:CDOO_09020

Subsystem: Biosynthesis of unsaturated fatty acids